Nicotinate and nicotinamide metabolism - Cupriavidus sp. USMAA2-4
KEGG pathway cuu00760
Organism: Cupriavidus sp. USMAA2-4 (Prokaryotes > Bacteria > Betaproteobacteria > Cupriavidus)
The steps and any description are KEGG's general ones. This genome's genes are matched to them by orthology.
Class: Metabolism > Metabolism of cofactors and vitamins

[NAD biosynthesis, aspartate => quinolinate => NAD (module M00115, complete in this genome)]
Step 1: L-Aspartate => Iminoaspartate. L-Aspartate + Oxygen <=> Iminoaspartate + Hydrogen peroxide (R00481, EC 1.4.3.16). Catalysed by L-aspartate oxidase: BKK79_14745. Alternatively: L-Aspartate + NAD+ <=> Iminoaspartate + NADH + H+ (R07410, EC 1.4.1.21). Catalysed by aspartate dehydrogenase: BKK79_26485. Alternatively: L-Aspartate + NADP+ <=> Iminoaspartate + NADPH + H+ (R07407, EC 1.4.1.21). Catalysed by aspartate dehydrogenase: BKK79_26485.
Step 2: Iminoaspartate => Quinolinate. Quinolinate + 2 H2O + Orthophosphate <=> Iminoaspartate + Glycerone phosphate (R04292, EC 2.5.1.72). Catalysed by quinolinate synthase: BKK79_14735.
Step 3: Quinolinate => Nicotinate D-ribonucleotide. Nicotinate D-ribonucleotide + Diphosphate + CO2 <=> Quinolinate + 5-Phospho-alpha-D-ribose 1-diphosphate (R03348, EC 2.4.2.19). Catalysed by nicotinate-nucleotide pyrophosphorylase (carboxylating): BKK79_14740.
Step 4: Nicotinate D-ribonucleotide <=> Deamino-NAD+. ATP + Nicotinate D-ribonucleotide <=> Diphosphate + Deamino-NAD+ (R03005, EC 2.7.7.18). Catalysed by nicotinate-nucleotide adenylyltransferase: BKK79_05545.
Step 5: Deamino-NAD+ => NAD+. ATP + Deamino-NAD+ + Ammonia <=> AMP + Diphosphate + NAD+ (R00189, EC 6.3.1.5). Catalysed by NAD+ synthase: BKK79_15825. Alternatively: ATP + Deamino-NAD+ + L-Glutamine + H2O <=> AMP + Diphosphate + NAD+ + L-Glutamate (R00257, EC 6.3.5.1). Catalysed by NAD+ synthase (glutamine-hydrolysing): BKK79_05970.

[Nicotinate degradation, nicotinate => fumarate (module M00622, complete in this genome)]
Step 1: Nicotinate => 6-Hydroxynicotinate. Nicotinate + H2O + 2 Ferricytochrome <=> 6-Hydroxynicotinate + 2 Ferrocytochrome + 2 H+ (R09473, EC 1.17.2.1). Catalysed by nicotinate dehydrogenase subunit A: BKK79_05500, BKK79_22475; nicotinate dehydrogenase subunit B: BKK79_05470, BKK79_05505, BKK79_22480.
Step 2: 6-Hydroxynicotinate => 2,5-Dihydroxypyridine. 6-Hydroxynicotinate + NADH + Oxygen + H+ <=> 2,5-Dihydroxypyridine + NAD+ + CO2 + H2O (R08764, EC 1.14.13.114). Catalysed by 6-hydroxynicotinate 3-monooxygenase: BKK79_05495.
Step 3: 2,5-Dihydroxypyridine => N-Formylmaleamic acid. 2,5-Dihydroxypyridine + Oxygen <=> N-Formylmaleamic acid (R09125, EC 1.13.11.9). Catalysed by 2,5-dihydroxypyridine 5,6-dioxygenase: BKK79_05480, BKK79_16350.
Step 4: N-Formylmaleamic acid => Maleamate. N-Formylmaleamic acid + H2O <=> Maleamate + Formate (R09126, EC 3.5.1.106). Catalysed by N-formylmaleamate deformylase: BKK79_05485.
Step 5: Maleamate => Maleic acid. Maleic acid + Ammonia <=> Maleamate + H2O (R03540, EC 3.5.1.107). Catalysed by maleamate amidohydrolase: BKK79_05475.
Step 6: Maleic acid <=> Fumarate (R01087, EC 5.2.1.1). Catalysed by maleate isomerase: BKK79_05490, BKK79_10170, BKK79_26585.

[Further reactions]
Succinate semialdehyde => Succinate. Succinate semialdehyde + NAD+ + H2O <=> Succinate + NADH + H+ (R00713, EC 1.2.1.16). Catalysed by succinate-semialdehyde dehydrogenase / glutarate-semialdehyde dehydrogenase: gabD (BKK79_22425), BKK79_23105, gabD (BKK79_25170), gabD (BKK79_26165), BKK79_27490, gabD (BKK79_29750).
Succinate semialdehyde => Succinate. Succinate semialdehyde + NADP+ + H2O <=> Succinate + NADPH + H+ (R00714, EC 1.2.1.16, 1.2.1.79). Catalysed by succinate-semialdehyde dehydrogenase / glutarate-semialdehyde dehydrogenase: gabD, BKK79_23105, BKK79_27490.
Nicotinate D-ribonucleotide <=> Nicotinate. Nicotinate D-ribonucleotide + Diphosphate + ADP + Orthophosphate <=> Nicotinate + 5-Phospho-alpha-D-ribose 1-diphosphate + ATP + H2O + H+ (R01724, EC 6.3.4.21). Catalysed by nicotinate phosphoribosyltransferase: BKK79_17245.
Nicotinate D-ribonucleotide => Nicotinate D-ribonucleoside. Nicotinate D-ribonucleotide + H2O <=> Nicotinate D-ribonucleoside + Orthophosphate (R03346, EC 3.1.3.5). Catalysed by 5'-nucleotidase: BKK79_22080; 5'/3'-nucleotidase: BKK79_18165; 5'-nucleotidase / UDP-sugar diphosphatase: BKK79_23995.
Nicotinamide => Nicotinate. Nicotinamide + H2O <=> Nicotinate + Ammonia (R01268, EC 3.5.1.19). Catalysed by nicotinamidase/pyrazinamidase: BKK79_01355.
Nicotinamide D-ribonucleotide <=> NAD+. ATP + Nicotinamide D-ribonucleotide <=> Diphosphate + NAD+ (R00137, EC 2.7.7.18). Catalysed by nicotinate-nucleotide adenylyltransferase: BKK79_05545.
NAD+ => NADP+. ATP + NAD+ <=> ADP + NADP+ (R00104, EC 2.7.1.23). Catalysed by NAD+ kinase: BKK79_04310.
NAD+ => Nicotinamide. NAD+ + Histone N6-acetyl-L-lysine + H2O <=> Nicotinamide + Histone-L-lysine + O-Acetyl-ADP-ribose + H+ (R10633, EC 2.3.1.286). Catalysed by NAD-dependent protein deacetylase/lipoamidase: BKK79_18320.
NAD+ => Nicotinamide. NAD+ + Protein N6-acetyl-L-lysine + H2O <=> Nicotinamide + Protein lysine + O-Acetyl-ADP-ribose + H+ (R10634, EC 2.3.1.286). Catalysed by NAD-dependent protein deacetylase/lipoamidase: BKK79_18320.
NAD+ <=> NADP+. NADPH + NAD+ + H+ <=> NADP+ + NADH + H+ (R13176, EC 7.1.1.1). Catalysed by proton-translocating NAD(P)+ transhydrogenase subunit alpha: BKK79_14005, BKK79_14015; proton-translocating NAD(P)+ transhydrogenase subunit beta: BKK79_14000.
Nicotinamide D-ribonucleotide => Nicotinate D-ribonucleotide. Nicotinamide D-ribonucleotide + H2O <=> Nicotinate D-ribonucleotide + Ammonia (R02322, EC 3.5.1.42). Catalysed by nicotinamide-nucleotide amidase: BKK79_13880.
Nicotinamide D-ribonucleotide => Nicotinamide-beta-riboside. Nicotinamide D-ribonucleotide + H2O <=> Nicotinamide-beta-riboside + Orthophosphate (R02323, EC 3.1.3.5). Catalysed by 5'-nucleotidase: BKK79_22080; 5'/3'-nucleotidase: BKK79_18165; 5'-nucleotidase / UDP-sugar diphosphatase: BKK79_23995.

[Modules complete in this genome]
NAD biosynthesis, aspartate => quinolinate => NAD (M00115)
Nicotinate degradation, nicotinate => fumarate (M00622)
